Pathway: Metabolic pathways - Streptomyces changanensis (part 6 of 9)
KEGG pathway schg01100
Organism: Streptomyces changanensis (Prokaryotes > Bacteria > Actinomycetota > Streptomyces)
The steps and any description are KEGG's general ones. This genome's genes are matched to them by orthology.

Further reactions:
* 4-Hydroxy-3-polyprenylbenzoate <=> 2-Polyprenylphenol. 2-Polyprenylphenol + CO2 <=> 4-Hydroxy-3-polyprenylbenzoate (R04985, EC 4.1.1.98). Catalysed by 4-hydroxy-3-polyprenylbenzoate decarboxylase: NRO40_17315; flavin prenyltransferase: NRO40_17335.
* 2-Methoxy-6-all-trans-polyprenyl-1,4-benzoquinol <=> 5-Methoxy-2-methyl-3-(all-trans-polyprenyl)benzene-1,4-diol. S-Adenosyl-L-methionine + 2-Methoxy-6-all-trans-polyprenyl-1,4-benzoquinol <=> S-Adenosyl-L-homocysteine + 5-Methoxy-2-methyl-3-(all-trans-polyprenyl)benzene-1,4-diol (R09737, EC 2.1.1.201). Catalysed by demethylmenaquinone methyltransferase / 2-methoxy-6-polyprenyl-1,4-benzoquinol methylase: NRO40_17505.
* UDP-glucose <=> UDP-glucuronate. UDP-glucose + H2O + 2 NAD+ <=> UDP-glucuronate + 2 NADH + 2 H+ (R00286, EC 1.1.1.22). Catalysed by UDPglucose 6-dehydrogenase: NRO40_11570.
* D-Xylulose <=> D-Xylulose 5-phosphate. ATP + D-Xylulose <=> ADP + D-Xylulose 5-phosphate (R01639, EC 2.7.1.17). Catalysed by xylulokinase: xylB (NRO40_05165), NRO40_08870.
* trans-Cinnamate <=> cis-3-(3-Carboxyethenyl)-3,5-cyclohexadiene-1,2-diol. trans-Cinnamate + Oxygen + NADH + H+ <=> cis-3-(3-Carboxyethenyl)-3,5-cyclohexadiene-1,2-diol + NAD+ (R06783, EC 1.14.12.19). Catalysed by 3-phenylpropionate/trans-cinnamate dioxygenase ferredoxin reductase component: NRO40_07165, NRO40_08900; 3-phenylpropionate/trans-cinnamate dioxygenase ferredoxin component: NRO40_06355.
* (Z)-But-2-ene-1,2,3-tricarboxylate <=> (2S,3R)-3-Hydroxybutane-1,2,3-tricarboxylate. (2S,3R)-3-Hydroxybutane-1,2,3-tricarboxylate <=> (Z)-But-2-ene-1,2,3-tricarboxylate + H2O (R04425, EC 4.2.1.99). Catalysed by aconitate hydratase A / 2-methylisocitrate dehydratase: NRO40_23445.
* Oxaloacetate <=> L-Aspartate. L-Aspartate + 2-Oxoglutarate <=> Oxaloacetate + L-Glutamate (R00355, EC 2.6.1.1). Catalysed by aspartate aminotransferase: NRO40_17810; aspartate aminotransferase: NRO40_24815.
* Pyruvate <=> L-Alanine. L-Alanine + 2-Oxoglutarate <=> Pyruvate + L-Glutamate (R00258, EC 2.6.1.2). Catalysed by alanine-synthesizing transaminase: NRO40_06580, NRO40_19100.
* Anthraniloyl-CoA <=> 2-Methylquinolin-4-ol. Anthraniloyl-CoA + 2 Malonyl-CoA <=> 2-Methylquinolin-4-ol + 3 CO2 + 3 CoA (R12049, EC 2.3.1.-). Catalysed by acyl carrier protein: NRO40_00650, NRO40_08680, NRO40_09940, NRO40_22970.
* Indoleglycerol phosphate <=> Indole. Indoleglycerol phosphate <=> Indole + D-Glyceraldehyde 3-phosphate (R02340, EC 4.2.1.20). Catalysed by tryptophan synthase alpha chain: trpA; tryptophan synthase beta chain: trpB.
* Acetate <=> Acetyl-CoA. ATP + Acetate + CoA <=> AMP + Diphosphate + Acetyl-CoA (R00235, EC 6.2.1.1). Catalysed by acetyl-CoA synthetase: acs (NRO40_16310), NRO40_24345.
* D-Glucose 1-phosphate <=> UDP-glucose. UTP + D-Glucose 1-phosphate <=> Diphosphate + UDP-glucose (R00289, EC 2.7.7.9). Catalysed by UTP--glucose-1-phosphate uridylyltransferase: galU (NRO40_12405).
* L-Gulonate <=> L-Gulono-1,4-lactone. L-Gulono-1,4-lactone + H2O <=> L-Gulonate (R02933, EC 3.1.1.17). Catalysed by gluconolactonase: NRO40_00170.
* 5,10-Methylenetetrahydrofolate <=> 5-Methyltetrahydrofolate. 5-Methyltetrahydrofolate + NAD+ <=> 5,10-Methylenetetrahydrofolate + NADH + H+ (R07168, EC 1.5.1.54). Catalysed by methylenetetrahydrofolate reductase (NADH): metF (NRO40_07150).
* 2-Oxo-3-hydroxy-4-phosphobutanoate <=> O-Phospho-4-hydroxy-L-threonine. O-Phospho-4-hydroxy-L-threonine + 2-Oxoglutarate <=> 2-Oxo-3-hydroxy-4-phosphobutanoate + L-Glutamate (R05085, EC 2.6.1.52). Catalysed by phosphoserine aminotransferase: serC.
* Pyridoxine phosphate <=> Pyridoxal phosphate. Pyridoxine phosphate + Oxygen <=> Hydrogen peroxide + Pyridoxal phosphate (R00278, EC 1.4.3.5). Catalysed by pyridoxamine 5'-phosphate oxidase: NRO40_12915, pdxH (NRO40_13025).
* L-4-Hydroxyphenylglycine + L-Arginine + L-Serine <=> Nocardicin G. 5 ATP + 3 L-4-Hydroxyphenylglycine + L-Arginine + L-Serine + H2O <=> 5 AMP + 5 Diphosphate + Nocardicin G + L-4-Hydroxyphenylglycyl-L-arginine (R10880). Catalysed by MbtH protein: NRO40_22775.
* D-Galactonate <=> 2-Dehydro-3-deoxy-D-galactonate. D-Galactonate <=> 2-Dehydro-3-deoxy-D-galactonate + H2O (R03033, EC 4.2.1.6). Catalysed by galactonate dehydratase: NRO40_01465.
* O-Phospho-L-serine <=> N-[(2S)-2-Amino-2-carboxyethyl]-L-glutamate. O-Phospho-L-serine + L-Glutamate <=> N-[(2S)-2-Amino-2-carboxyethyl]-L-glutamate + Orthophosphate (R11705, EC 2.5.1.140). Catalysed by N-(2-amino-2-carboxyethyl)-L-glutamate synthase: NRO40_29490.
* Phosphoenolpyruvate <=> 3-Phosphonopyruvate (R00661, EC 5.4.2.9). Catalysed by phosphoenolpyruvate phosphomutase: NRO40_23745.
* Thiamin monophosphate <=> Thiamine. Thiamin monophosphate + H2O <=> Thiamine + Orthophosphate (R02135, EC 3.1.3.100). Catalysed by ribosome biogenesis GTPase / thiamine phosphate phosphatase: rsgA (NRO40_19970), rsgA (NRO40_23935).
* 2-trans,6-trans-Farnesal <=> Farnesoic acid. 2-trans,6-trans-Farnesal + NAD+ + H2O <=> Farnesoic acid + NADH + H+ (R08146, EC 1.2.1.3). Catalysed by aldehyde dehydrogenase (NAD+): NRO40_05350, NRO40_16695, NRO40_18830.
* (S)-Malate <=> Glyoxylate. (S)-Malate + CoA <=> Acetyl-CoA + H2O + Glyoxylate (R00472, EC 2.3.3.9). Catalysed by malate synthase: aceB (NRO40_24430).
* L-Threonine <=> 2-Oxobutanoate. L-Threonine <=> 2-Oxobutanoate + Ammonia (R00996, EC 4.3.1.19). Catalysed by threonine dehydratase: NRO40_12860, ilvA (NRO40_19040).
* (Gal)1 (GlcNAc)2 (S)1 <=> (Gal)1 (GlcNAc)1 (S)1. G13074 + H2O <=> G01391 + N-Acetyl-D-glucosamine (R07809, EC 3.2.1.52). Catalysed by hexosaminidase: NRO40_10995, NRO40_18635, NRO40_27295.
* (Gal)1 (GlcNAc)2 (S)2 <=> (Gal)1 (GlcNAc)1 (S)1. G13073 + H2O <=> G01391 + N-Acetyl-D-glucosamine 6-sulfate (R07810, EC 3.2.1.52). Catalysed by hexosaminidase: NRO40_10995, NRO40_18635, NRO40_27295.
* L-Cystathionine <=> L-Cysteine. L-Cystathionine + H2O <=> L-Cysteine + Ammonia + 2-Oxobutanoate (R01001, EC 4.4.1.1). Catalysed by cystathionine gamma-lyase: NRO40_15100.
* 7,8-Dihydroneopterin 3'-triphosphate <=> 6-Pyruvoyltetrahydropterin. 7,8-Dihydroneopterin 3'-triphosphate <=> 6-Pyruvoyltetrahydropterin + Triphosphate (R04286, EC 4.2.3.12). Catalysed by 6-pyruvoyltetrahydropterin/6-carboxytetrahydropterin synthase: NRO40_26435.
* gamma-L-Glutamyl-L-propargylglycine <=> L-gamma-Glutamyl-(3R)-L-beta-ethynylserine. gamma-L-Glutamyl-L-propargylglycine + 2-Oxoglutarate + Oxygen <=> L-gamma-Glutamyl-(3R)-L-beta-ethynylserine + Succinate + CO2 (R12411, EC 1.14.11.-). Catalysed by L-gamma-glutamyl-L-propargylglycine hydroxylase: NRO40_12865.
* Very-long-chain acyl-CoA <=> Very-long-chain alpha-carboxyacyl-CoA. ATP + Very-long-chain acyl-CoA + HCO3- <=> ADP + Orthophosphate + Very-long-chain alpha-carboxyacyl-CoA (R13256, EC 6.4.1.-). Catalysed by acetyl-CoA/propionyl-CoA/long-chain acyl-CoA carboxylase, biotin carboxylase, biotin carboxyl carrier protein: NRO40_18900; propionyl-CoA/long-chain acyl-CoA carboxylase carboxyl transferase subunit: NRO40_18935; acyl-CoA carboxylase epsilon subunit: NRO40_18930.
* (2R)-3-Sulfolactate <=> 3-Sulfopyruvate. (2R)-3-Sulfolactate + NAD+ <=> 3-Sulfopyruvate + NADH + H+ (R07136, EC 1.1.1.37). Catalysed by malate dehydrogenase: NRO40_18475.
* 3-Sulfopyruvate <=> Sulfoacetaldehyde. 3-Sulfopyruvate <=> Sulfoacetaldehyde + CO2 (R05774, EC 4.1.1.79). Catalysed by sulfopyruvate decarboxylase subunit alpha: NRO40_23735; sulfopyruvate decarboxylase subunit beta: NRO40_23740.
* 3-Oxopropanoate <=> Acetyl-CoA. 3-Oxopropanoate + CoA + NAD+ <=> Acetyl-CoA + CO2 + NADH + H+ (R00705, EC 1.2.1.18, 1.2.1.27). Catalysed by malonate-semialdehyde dehydrogenase (acetylating) / methylmalonate-semialdehyde dehydrogenase: NRO40_10045.
* 3-Oxopropanoate <=> Acetyl-CoA. 3-Oxopropanoate + CoA + NADP+ <=> Acetyl-CoA + CO2 + NADPH + H+ (R00706, EC 1.2.1.18). Catalysed by malonate-semialdehyde dehydrogenase (acetylating) / methylmalonate-semialdehyde dehydrogenase: NRO40_10045.
* (GalNAc)2 (GlcA)1 (S)1 <=> DWA-2. G13043 + H2O <=> DWA-2 + N-Acetylgalactosamine (R07824, EC 3.2.1.35). Catalysed by hyaluronoglucosaminidase: NRO40_09625.
* Acetoacetate <=> (R)-3-Hydroxybutanoate. (R)-3-Hydroxybutanoate + NAD+ <=> Acetoacetate + NADH + H+ (R01361, EC 1.1.1.30). Catalysed by 3-hydroxybutyrate dehydrogenase: NRO40_02730.
* dTDP-4-oxo-2,6-dideoxy-D-allose <=> dTDP-4-oxo-2,6-dideoxy-L-mannose (R06433, EC 5.1.3.-). Catalysed by 5-epimerase: NRO40_12720, NRO40_12765.
* L-Serine <=> Pyruvate. L-Serine <=> Pyruvate + Ammonia (R00220, EC 4.3.1.17, 4.3.1.19). Catalysed by L-serine dehydratase: NRO40_21085; threonine dehydratase: NRO40_12860, ilvA.
* 3-Aminopropanal <=> beta-Alanine. 3-Aminopropanal + NAD+ + H2O <=> beta-Alanine + NADH + H+ (R00904, EC 1.2.1.3). Catalysed by aldehyde dehydrogenase (NAD+): NRO40_05350, NRO40_16695, NRO40_18830.
* L-Aspartate <=> (2S)-2-Nitrobutanedioate. L-Aspartate + 3 NADPH + 3 H+ + 3 Oxygen <=> (2S)-2-Nitrobutanedioate + 3 NADP+ + 4 H2O (R12907, EC 1.14.13.248). Catalysed by L-aspartate N-monooxygenase (nitrosuccinate-forming): NRO40_08135.
* 8-Amino-7-(carboxyamino)nonanoate <=> Dethiobiotin. 8-Amino-7-(carboxyamino)nonanoate + ATP <=> Dethiobiotin + ADP + Orthophosphate (R12934, EC 6.3.3.3). Catalysed by dethiobiotin synthetase: bioD.
* UDP-N-acetyl-alpha-D-glucosamine <=> UDP-N-acetyl-2-amino-2-deoxy-D-glucuronate. UDP-N-acetyl-alpha-D-glucosamine + 2 NAD+ + H2O <=> UDP-N-acetyl-2-amino-2-deoxy-D-glucuronate + 2 NADH + 2 H+ (R00421, EC 1.1.1.136). Catalysed by UDP-N-acetyl-D-glucosamine dehydrogenase: NRO40_18240.
* UDP-2-acetamido-3-amino-2,3-dideoxy-alpha-D-glucuronate <=> UDP-2,3-diacetamido-2,3-dideoxy-alpha-D-glucuronate. Acetyl-CoA + UDP-2-acetamido-3-amino-2,3-dideoxy-alpha-D-glucuronate <=> CoA + UDP-2,3-diacetamido-2,3-dideoxy-alpha-D-glucuronate (R10100, EC 2.3.1.201). Catalysed by UDP-2-acetamido-3-amino-2,3-dideoxy-glucuronate N-acetyltransferase: NRO40_09345.
* Decaprenol phosphate + UDP-N-acetyl-D-glucosamine <=> GlcNAc-pyrophosphoryldecaprenol. UDP-N-acetyl-D-glucosamine + Decaprenol phosphate <=> UMP + GlcNAc-pyrophosphoryldecaprenol (R12075, EC 2.7.8.35). Catalysed by UDP-GlcNAc:undecaprenyl-phosphate/decaprenyl-phosphate GlcNAc-1-phosphate transferase: NRO40_20650.
* 1D-myo-Inositol 3-phosphate <=> myo-Inositol. 1D-myo-Inositol 3-phosphate + H2O <=> myo-Inositol + Orthophosphate (R01187, EC 3.1.3.25). Catalysed by myo-inositol-1(or 4)-monophosphatase: NRO40_22680.
* L-Tyrosine <=> 3,4-Dihydroxy-L-phenylalanine. L-Tyrosine + Oxygen <=> 3,4-Dihydroxy-L-phenylalanine + H2O (R00731, EC 1.14.18.1). Catalysed by tyrosinase: NRO40_16485.
* 2-Oxo-2,3-dihydrofuran-5-acetate <=> 3-Oxoadipate. 2-Oxo-2,3-dihydrofuran-5-acetate + H2O <=> 3-Oxoadipate (R02991, EC 3.1.1.24). Catalysed by 3-oxoadipate enol-lactonase / 4-carboxymuconolactone decarboxylase: pcaC (NRO40_24575).
* 1-Acyl-sn-glycerol 3-phosphate <=> Phosphatidate. Phosphatidate + CoA <=> 1-Acyl-sn-glycerol 3-phosphate + Acyl-CoA (R02241, EC 2.3.1.51). Catalysed by 1-acyl-sn-glycerol-3-phosphate acyltransferase: NRO40_04645, NRO40_05585, NRO40_07235.
* dTDP-3-oxo-4,6-dideoxy-D-glucose <=> dTDP-3-amino-3,4,6-trideoxy-D-glucose. dTDP-3-oxo-4,6-dideoxy-D-glucose + L-Glutamate <=> dTDP-3-amino-3,4,6-trideoxy-D-glucose + 2-Oxoglutarate (R06426, EC 2.6.1.106). Catalysed by dTDP-3-amino-2,3,6-trideoxy-4-keto-D-glucose/dTDP-3-amino-3,4,6-trideoxy-alpha-D-glucose/dTDP-2,6-dideoxy-D-kanosamine transaminase: NRO40_12725.
* dTDP-3-oxo-2,6-dideoxy-D-glucose <=> dTDP-2,6-dideoxy-D-kanosamine (R08928). Catalysed by dTDP-3-amino-2,3,6-trideoxy-4-keto-D-glucose/dTDP-3-amino-3,4,6-trideoxy-alpha-D-glucose/dTDP-2,6-dideoxy-D-kanosamine transaminase: NRO40_12725.
* cis-4-Hydroxy-D-proline <=> 1-Pyrroline-4-hydroxy-2-carboxylate. cis-4-Hydroxy-D-proline + Acceptor <=> 1-Pyrroline-4-hydroxy-2-carboxylate + Reduced acceptor (R11428, EC 1.5.99.-). Catalysed by D-hydroxyproline dehydrogenase subunit beta: NRO40_23255; D-hydroxyproline dehydrogenase subunit alpha: NRO40_23265.
* 1-Pyrroline-4-hydroxy-2-carboxylate <=> 2,5-Dioxopentanoate. 1-Pyrroline-4-hydroxy-2-carboxylate + H2O <=> 2,5-Dioxopentanoate + Ammonia (R02280, EC 3.5.4.22). Catalysed by 1-pyrroline-4-hydroxy-2-carboxylate deaminase: NRO40_23270.
* 2,5-Dioxopentanoate <=> 2-Oxoglutarate. 2,5-Dioxopentanoate + NADP+ + H2O <=> 2-Oxoglutarate + NADPH + H+ (R00264, EC 1.2.1.3). Catalysed by aldehyde dehydrogenase (NAD+): NRO40_05350, NRO40_16695, NRO40_18830.
* delta-Carotene <=> alpha-Carotene (R06962, EC 5.5.1.19). Catalysed by lycopene beta-cyclase: NRO40_28365.
* 1,6-Anhydro-N-acetyl-beta-muramate <=> N-Acetylmuramic acid 6-phosphate. ATP + 1,6-Anhydro-N-acetyl-beta-muramate + H2O <=> ADP + N-Acetylmuramic acid 6-phosphate (R12755, EC 2.7.1.170). Catalysed by anhydro-N-acetylmuramic acid kinase: NRO40_02070.
* Prephenate <=> 3-(4-Hydroxyphenyl)pyruvate. Prephenate + NAD+ <=> 3-(4-Hydroxyphenyl)pyruvate + CO2 + NADH + H+ (R01728, EC 1.3.1.12). Catalysed by prephenate dehydrogenase: NRO40_05595.
* Pectin <=> Pectate. Pectin + n H2O <=> n Methanol + Pectate (R02362, EC 3.1.1.11). Catalysed by pectinesterase: NRO40_01190, NRO40_06205.
* L-Arogenate <=> L-Phenylalanine. L-Arogenate <=> L-Phenylalanine + H2O + CO2 (R00691, EC 4.2.1.51). Catalysed by prephenate dehydratase: pheA.
* L-Glutamate 5-semialdehyde <=> L-Glutamate. L-Glutamate 5-semialdehyde + NADP+ + H2O <=> L-Glutamate + NADPH + H+ (R13148, EC 1.2.1.88). Catalysed by 1-pyrroline-5-carboxylate dehydrogenase: pruA (NRO40_21325).
* O-Acetyl-L-serine + Hydrogen sulfide <=> L-Cysteine. O-Acetyl-L-serine + Hydrogen sulfide <=> L-Cysteine + Acetate (R00897, EC 2.5.1.47). Catalysed by cysteine synthase: NRO40_00085, NRO40_02795, NRO40_26870.
* Betaine aldehyde <=> Betaine. Betaine aldehyde + NAD+ + H2O <=> Betaine + NADH + 2 H+ (R02565, EC 1.2.1.8). Catalysed by betaine-aldehyde dehydrogenase: NRO40_18495, NRO40_21865, NRO40_21910.
* Betaine aldehyde <=> Betaine. Betaine aldehyde + NADP+ + H2O <=> Betaine + NADPH + 2 H+ (R02566, EC 1.2.1.8). Catalysed by betaine-aldehyde dehydrogenase: NRO40_18495, NRO40_21865, NRO40_21910.
* Starch <=> D-Glucose 1-phosphate. Starch + Orthophosphate <=> Amylose + D-Glucose 1-phosphate (R02111, EC 2.4.1.1). Catalysed by glycogen phosphorylase: glgP (NRO40_20995); 4-alpha-glucanotransferase: malQ (NRO40_09615); pullulanase: NRO40_25585.
* GDP-4-dehydro-6-deoxy-D-mannose <=> GDP-L-fucose. GDP-L-fucose + NADP+ <=> GDP-4-dehydro-6-deoxy-D-mannose + NADPH + H+ (R05692, EC 1.1.1.271). Catalysed by GDP-L-fucose synthase: NRO40_11670.
* UDP-N-acetyl-alpha-D-glucosamine <=> UDP-N-acetyl-D-mannosamine (R00420, EC 5.1.3.14). Catalysed by UDP-N-acetylglucosamine 2-epimerase (non-hydrolysing): wecB (NRO40_09370).
* Hexadecanoic acid <=> Palmitoyl-CoA. ATP + Hexadecanoic acid + CoA <=> AMP + Palmitoyl-CoA + Diphosphate (R01280, EC 6.2.1.3). Catalysed by long-chain-fatty-acid---CoA ligase: NRO40_07280, NRO40_17375, NRO40_25030.
* Ubiquinone + NADH + H+ => Ubiquinol + NAD+. Ubiquinone + NADH + H+ + 4 H+ <=> Ubiquinol + NAD+ + 4 H+ (R11945, EC 7.1.1.2). Catalysed by NADH-quinone oxidoreductase subunit A: NRO40_17540, NRO40_17675; NADH-quinone oxidoreductase subunit B: NRO40_17545, NRO40_17680; NADH-quinone oxidoreductase subunit C: NRO40_17550, NRO40_17685; NADH-quinone oxidoreductase subunit D: NRO40_16825, NRO40_17555; NADH-quinone oxidoreductase subunit E: nuoE (NRO40_17560); NADH-quinone oxidoreductase subunit F: nuoF (NRO40_17565); NADH-quinone oxidoreductase subunit G: NRO40_17570; NADH-quinone oxidoreductase subunit H: nuoH (NRO40_17575), NRO40_17690; NADH-quinone oxidoreductase subunit I: nuoI (NRO40_17580), NRO40_17695; NADH-quinone oxidoreductase subunit J: NRO40_17585, NRO40_17700; NADH-quinone oxidoreductase subunit K: nuoK (NRO40_17590), nuoK (NRO40_17705); NADH-quinone oxidoreductase subunit L: nuoL (NRO40_17595), NRO40_17710; NADH-quinone oxidoreductase subunit M: NRO40_17600, NRO40_17715; NADH-quinone oxidoreductase subunit N: nuoN (NRO40_17605), NRO40_17720.
* D-Ribose 5-phosphate <=> 5-Phospho-alpha-D-ribose 1-diphosphate. ATP + D-Ribose 5-phosphate <=> AMP + 5-Phospho-alpha-D-ribose 1-diphosphate (R01049, EC 2.7.6.1). Catalysed by ribose-phosphate pyrophosphokinase: NRO40_12035.
* D-Ribose 5-phosphate + D-Glyceraldehyde 3-phosphate + L-Glutamine <=> Pyridoxal phosphate. D-Ribose 5-phosphate + D-Glyceraldehyde 3-phosphate + L-Glutamine <=> Pyridoxal phosphate + L-Glutamate + 3 H2O + Orthophosphate (R10089, EC 4.3.3.6). Catalysed by pyridoxal 5'-phosphate synthase pdxS subunit: pdxS (NRO40_04420); pyridoxal 5'-phosphate synthase pdxT subunit: pdxT (NRO40_04415).
* 2-Oxoadipate <=> Glutaryl-CoA. 2-Oxoadipate + CoA + NAD+ <=> Glutaryl-CoA + CO2 + NADH + H+ (R01933, EC 1.2.1.-). Catalysed by dihydrolipoyl dehydrogenase: lpdA.
* Cadaverine <=> N-Hydroxycadaverine. Cadaverine + FADH2 + Oxygen <=> N-Hydroxycadaverine + FAD + H2O (R13598, EC 1.14.13.-). Catalysed by putrescine/cadaverine/1,3-diaminopropane N-hydroxylase: NRO40_06730, NRO40_10265, NRO40_24140.
* Malonyl-[acyl-carrier protein] + Hexadecanoyl-[acp] <=> 3-Oxostearoyl-[acp]. Hexadecanoyl-[acp] + Malonyl-[acyl-carrier protein] <=> 3-Oxostearoyl-[acp] + Acyl-carrier protein + CO2 (R07762, EC 2.3.1.179). Catalysed by 3-oxoacyl-[acyl-carrier-protein] synthase II: fabF, NRO40_24545, NRO40_28930.
* 3-Oxostearoyl-[acp] <=> (3R)-3-Hydroxyoctadecanoyl-[acyl-carrier protein]. 3-Oxostearoyl-[acp] + NADPH + H+ <=> (3R)-3-Hydroxyoctadecanoyl-[acyl-carrier protein] + NADP+ (R07763, EC 1.1.1.100). Catalysed by 3-oxoacyl-[acyl-carrier protein] reductase: NRO40_00980, fabG, NRO40_05970, NRO40_12870.
* Retinol <=> Retinal. Retinol + NAD+ <=> Retinal + NADH + H+ (R02124, EC 1.1.1.1). Catalysed by S-(hydroxymethyl)glutathione dehydrogenase / alcohol dehydrogenase: NRO40_05345.
* CoA <=> Acyl-carrier protein. CoA + Apo-[acyl-carrier protein] <=> Adenosine 3',5'-bisphosphate + Acyl-carrier protein (R01625, EC 2.7.8.7, 2.7.8.-). Catalysed by holo-[acyl-carrier protein] synthase: NRO40_18105; 4'-phosphopantetheinyl transferase: NRO40_22995.
* Hexadecanoyl-[acp] <=> Hexadecenoyl-[acyl-carrier protein]. Hexadecanoyl-[acp] + 2 Reduced ferredoxin + Oxygen + 2 H+ <=> Hexadecenoyl-[acyl-carrier protein] + 2 Oxidized ferredoxin + 2 H2O (R08161, EC 1.14.19.2). Catalysed by acyl-[acyl-carrier protein] desaturase: NRO40_25200.
* Acetoacetyl-CoA <=> Acetoacetate. ATP + Acetoacetate + CoA <=> AMP + Diphosphate + Acetoacetyl-CoA (R01357, EC 6.2.1.16). Catalysed by acetoacetyl-CoA synthetase: NRO40_03805.
* Acetoacetyl-CoA <=> (S)-3-Hydroxybutanoyl-CoA. (S)-3-Hydroxybutanoyl-CoA + NADP+ <=> Acetoacetyl-CoA + NADPH + H+ (R01976, EC 1.1.1.157). Catalysed by 3-hydroxybutyryl-CoA dehydrogenase: NRO40_04750, NRO40_14620, NRO40_20730, NRO40_24765.
* (S)-3-Hydroxybutanoyl-CoA <=> (R)-3-Hydroxybutanoyl-CoA (R03276, EC 5.1.2.3). Catalysed by 3-hydroxyacyl-CoA dehydrogenase / enoyl-CoA hydratase / 3-hydroxybutyryl-CoA epimerase: NRO40_25250.
* Butanoyl-CoA <=> Crotonoyl-CoA. Butanoyl-CoA + NADP+ <=> Crotonoyl-CoA + NADPH + H+ (R09738, EC 1.3.1.86). Catalysed by crotonyl-CoA reductase: ccrA (NRO40_24750).
* 3-Oxopropanoate <=> beta-Alanine. beta-Alanine + 2-Oxoglutarate <=> 3-Oxopropanoate + L-Glutamate (R00908, EC 2.6.1.19, 2.6.1.55). Catalysed by 4-aminobutyrate aminotransferase: NRO40_24620; 4-aminobutyrate aminotransferase / (S)-3-amino-2-methylpropionate transaminase / 5-aminovalerate transaminase: gabT; taurine---2-oxoglutarate transaminase: NRO40_16100.
* Propanoyl-CoA <=> Propanoyl phosphate. Propanoyl-CoA + Orthophosphate <=> Propanoyl phosphate + CoA (R00921, EC 2.3.1.8). Catalysed by phosphate acetyltransferase: pta.
* Methylmalonate <=> (R)-Methylmalonyl-CoA. Methylmalonate + CoA + ATP <=> (R)-Methylmalonyl-CoA + AMP + Diphosphate (R03383, EC 6.2.1.-). Catalysed by malonyl-CoA/methylmalonyl-CoA synthetase: NRO40_08760.
* Propanoyl-CoA <=> 2-Methylacetoacetyl-CoA. Propanoyl-CoA + Acetyl-CoA <=> CoA + 2-Methylacetoacetyl-CoA (R00927, EC 2.3.1.16). Catalysed by acetyl-CoA acyltransferase: NRO40_23525.
* Propanoyl-CoA <=> Enzyme N6-(S-propyldihydrolipoyl)lysine. Propanoyl-CoA + Enzyme N6-(dihydrolipoyl)lysine <=> CoA + Enzyme N6-(S-propyldihydrolipoyl)lysine (R10998, EC 2.3.1.168). Catalysed by 2-oxoisovalerate dehydrogenase E2 component (dihydrolipoyl transacylase): NRO40_14505, NRO40_14585.
* 2,5-Dichloro-4-oxohex-2-enedioate <=> 2,5-Dichloro-carboxymethylenebut-2-en-4-olide. 2,5-Dichloro-carboxymethylenebut-2-en-4-olide + H2O <=> 2,5-Dichloro-4-oxohex-2-enedioate (R06835, EC 3.1.1.45). Catalysed by carboxymethylenebutenolidase: NRO40_00625.
* Fumarate <=> L-Aspartate. L-Aspartate <=> Fumarate + Ammonia (R00490, EC 4.3.1.1). Catalysed by aspartate ammonia-lyase: aspA (NRO40_12335).
* L-Glutamate <=> L-Glutamine. L-Glutamine + H2O <=> L-Glutamate + Ammonia (R00256, EC 3.5.1.2, 6.3.5.5). Catalysed by glutaminase: NRO40_24075; carbamoyl-phosphate synthase large subunit: carB; carbamoyl-phosphate synthase small subunit: carA; phosphoribosylformylglycinamidine synthase subunit PurQ / glutaminase: purQ.
* L-Glutamate <=> D-Glutamate (R00260, EC 5.1.1.3). Catalysed by glutamate racemase: NRO40_02750.
* 2-Oxoglutarate <=> L-Glutamate. 2 L-Glutamate + NADP+ <=> L-Glutamine + 2-Oxoglutarate + NADPH + H+ (R00114, EC 1.4.1.13). Catalysed by glutamate synthase (NADPH) large chain: gltB; glutamate synthase (NADPH) small chain: NRO40_06770.
* L-Glutamate <=> (S)-1-Pyrroline-5-carboxylate. (S)-1-Pyrroline-5-carboxylate + NAD+ + 2 H2O <=> L-Glutamate + NADH + H+ (R00707, EC 1.2.1.88). Catalysed by 1-pyrroline-5-carboxylate dehydrogenase: pruA.
* 2-Oxoglutarate <=> L-Glutamate. L-Glutamate + NAD+ + H2O <=> 2-Oxoglutarate + Ammonia + NADH + H+ (R00243, EC 1.4.1.2). Catalysed by glutamate dehydrogenase: NRO40_11220.
* Glyoxylate <=> 2-Hydroxy-3-oxopropanoate. 2 Glyoxylate <=> 2-Hydroxy-3-oxopropanoate + CO2 (R00013, EC 4.1.1.47). Catalysed by tartronate-semialdehyde synthase: gcl (NRO40_24360).
* (4R)-4-Hydroxy-2-oxoglutarate <=> L-erythro-4-Hydroxyglutamate. L-erythro-4-Hydroxyglutamate + 2-Oxoglutarate <=> (4R)-4-Hydroxy-2-oxoglutarate + L-Glutamate (R05052, EC 2.6.1.1). Catalysed by aspartate aminotransferase: NRO40_17810; aspartate aminotransferase: NRO40_24815.
* L-erythro-4-Hydroxyglutamate <=> L-1-Pyrroline-3-hydroxy-5-carboxylate. L-1-Pyrroline-3-hydroxy-5-carboxylate + NAD+ + 2 H2O <=> L-erythro-4-Hydroxyglutamate + NADH + H+ (R04444, EC 1.2.1.88). Catalysed by 1-pyrroline-5-carboxylate dehydrogenase: pruA.
* L-erythro-4-Hydroxyglutamate <=> L-1-Pyrroline-3-hydroxy-5-carboxylate. L-1-Pyrroline-3-hydroxy-5-carboxylate + NADP+ + 2 H2O <=> L-erythro-4-Hydroxyglutamate + NADPH + H+ (R04445, EC 1.2.1.88). Catalysed by 1-pyrroline-5-carboxylate dehydrogenase: pruA.
* L-erythro-4-Hydroxyglutamate <=> L-4-Hydroxyglutamate semialdehyde. L-erythro-4-Hydroxyglutamate + NADH + H+ <=> L-4-Hydroxyglutamate semialdehyde + NAD+ + H2O (R05051, EC 1.2.1.88). Catalysed by 1-pyrroline-5-carboxylate dehydrogenase: pruA.
* Glyoxylate <=> Glycolate. Glycolate + Acceptor <=> Glyoxylate + Reduced acceptor (R00476, EC 1.1.99.14). Catalysed by glycolate dehydrogenase FAD-linked subunit: NRO40_10895.
* Hydroxypyruvate <=> 2-Hydroxy-3-oxopropanoate (R01394, EC 5.3.1.22). Catalysed by hydroxypyruvate isomerase: NRO40_24380.
* Glycine <=> L-2-Amino-3-oxobutanoic acid. Acetyl-CoA + Glycine <=> CoA + L-2-Amino-3-oxobutanoic acid (R00371, EC 2.3.1.29). Catalysed by glycine C-acetyltransferase: NRO40_24990.
* Glycine <=> L-Threonine. L-Threonine <=> Glycine + Acetaldehyde (R00751, EC 4.1.2.48). Catalysed by threonine aldolase: NRO40_02910.
* L-Threonine <=> L-2-Amino-3-oxobutanoic acid. L-Threonine + NAD+ <=> L-2-Amino-3-oxobutanoic acid + NADH + H+ (R01465, EC 1.1.1.103). Catalysed by threonine 3-dehydrogenase: tdh (NRO40_24995).
* L-Aspartate <=> D-Aspartate (R00491, EC 5.1.1.13). Catalysed by aspartate racemase: NRO40_22815.
* Acetate <=> Acetyl-CoA. ATP + Acetate + CoA <=> ADP + Acetyl-CoA + Orthophosphate (R00229, EC 6.2.1.13). Catalysed by acetate---CoA ligase (ADP-forming): NRO40_12935.
* Acetate <=> Acetyl adenylate. ATP + Acetate <=> Diphosphate + Acetyl adenylate (R00316, EC 6.2.1.1). Catalysed by acetyl-CoA synthetase: acs, NRO40_24345.
* Acetyl adenylate <=> Acetyl-CoA. Acetyl adenylate + CoA <=> AMP + Acetyl-CoA (R00236, EC 6.2.1.1). Catalysed by acetyl-CoA synthetase: acs, NRO40_24345.
* Acetaldehyde <=> Acetate. Acetaldehyde + NAD+ + H2O <=> Acetate + NADH + H+ (R00710, EC 1.2.1.3). Catalysed by aldehyde dehydrogenase (NAD+): NRO40_05350, NRO40_16695, NRO40_18830.
* Acetyl phosphate <=> Acetate. Acetyl phosphate + H2O <=> Acetate + Orthophosphate (R00317, EC 3.6.1.7). Catalysed by acylphosphatase: NRO40_21640.
* Pyruvate <=> (R)-Lactate. (R)-Lactate + NAD+ <=> Pyruvate + NADH + H+ (R00704, EC 1.1.1.28). Catalysed by D-lactate dehydrogenase: NRO40_02665.
* Pyruvate <=> L-Cysteine. L-Cysteine + H2O <=> Hydrogen sulfide + Pyruvate + Ammonia (R00782, EC 4.4.1.1, 4.4.1.13). Catalysed by cystathionine gamma-lyase: NRO40_15100; cysteine-S-conjugate beta-lyase: NRO40_15970.
* L-Cystine <=> Thiocysteine. L-Cystine + H2O <=> Pyruvate + Ammonia + Thiocysteine (R02408, EC 4.4.1.1, 4.4.1.13). Catalysed by cystathionine gamma-lyase: NRO40_15100; cysteine-S-conjugate beta-lyase: NRO40_15970.
* L-Cysteate <=> 3-Sulfopyruvate. L-Cysteate + 2-Oxoglutarate <=> 3-Sulfopyruvate + L-Glutamate (R02433, EC 2.6.1.1). Catalysed by aspartate aminotransferase: NRO40_17810; aspartate aminotransferase: NRO40_24815.
* D-Alanine <=> D-Alanyl-D-alanine. ATP + 2 D-Alanine <=> ADP + Orthophosphate + D-Alanyl-D-alanine (R01150, EC 6.3.2.4). Catalysed by D-alanine-D-alanine ligase: NRO40_21545.
* Pyruvate <=> Mercaptopyruvate. Mercaptopyruvate + Thioredoxin <=> Hydrogen sulfide + Pyruvate + Thioredoxin disulfide (R03105, EC 2.8.1.2). Catalysed by thiosulfate/3-mercaptopyruvate sulfurtransferase: NRO40_13685, NRO40_13765, NRO40_22655.
* Pyruvate <=> Acetate. Pyruvate + Ubiquinone + H2O <=> Acetate + Ubiquinol + CO2 (R03145, EC 1.2.5.1). Catalysed by pyruvate dehydrogenase (quinone): NRO40_23955, NRO40_26725.
* 3-Sulfinylpyruvate <=> 3-Sulfino-L-alanine. 3-Sulfino-L-alanine + 2-Oxoglutarate <=> 3-Sulfinylpyruvate + L-Glutamate (R02619, EC 2.6.1.1). Catalysed by aspartate aminotransferase: NRO40_17810; aspartate aminotransferase: NRO40_24815.
* L-Cysteine + [Enzyme]-cysteine <=> [Enzyme]-S-sulfanylcysteine. [Enzyme]-cysteine + L-Cysteine <=> [Enzyme]-S-sulfanylcysteine + L-Alanine (R07460, EC 2.8.1.7). Catalysed by cysteine desulfurase: NRO40_07385, NRO40_21170.
* Taurine <=> Sulfoacetaldehyde. Taurine + 2-Oxoglutarate <=> Sulfoacetaldehyde + L-Glutamate (R01684, EC 2.6.1.55). Catalysed by taurine---2-oxoglutarate transaminase: NRO40_16100.
* Mercaptopyruvate <=> L-Cysteine. L-Cysteine + 2-Oxoglutarate <=> Mercaptopyruvate + Glutamate (R00896, EC 2.6.1.1). Catalysed by aspartate aminotransferase: NRO40_17810; aspartate aminotransferase: NRO40_24815.
* Phosphoenolpyruvate <=> Pyruvate. Nucleoside triphosphate + Pyruvate <=> NDP + Phosphoenolpyruvate (R02320, EC 2.7.1.40). Catalysed by pyruvate kinase: pyk.
* Phosphoenolpyruvate <=> Enolpyruvoyl-2-diphospho-5'-guanosine. Phosphoenolpyruvate + GTP <=> Enolpyruvoyl-2-diphospho-5'-guanosine + Diphosphate (R12646, EC 2.7.7.105). Catalysed by 2-phospho-L-lactate/phosphoenolpyruvate guanylyltransferase: cofC.
* Enolpyruvoyl-2-diphospho-5'-guanosine <=> Dehydro coenzyme F420-0. Enolpyruvoyl-2-diphospho-5'-guanosine + 7,8-Didemethyl-8-hydroxy-5-deazariboflavin <=> GMP + Dehydro coenzyme F420-0 (R12648, EC 2.7.8.28). Catalysed by LPPG:FO 2-phospho-L-lactate transferase: cofD.
